One subsystem of EMBL GEMs Corynebacterium ammoniagenes DSM 20306 DSM 20306 9 6, a genome-scale metabolic model of Corynebacterium ammoniagenes DSM 20306 DSM 20306 9 6: 4 reactions and 3 genes.
The model file names no subsystems; reactions are grouped by the subsystem or pathway that their identifiers have in BiGG, VMH, KEGG or MetaCyc, so a group may be only a fragment of its pathway.

1. 3-hydroxyacyl-CoA dehydratase (3-hydroxyisobutyryl-CoA) (mitochondria), EC 4.2.1.17
   H2O + 2-Methylprop-2-enoyl-CoA -> (S)-3-Hydroxyisobutyryl-CoA  (cytosol)

2. 2 Methylprop 2 enoyl CoA  2 Methylbut 2 enoyl CoA, EC 4.2.1.17
   H2O + Trans-2-Methylbut-2-enoyl-CoA <-> (S)-3-Hydroxy-2-methylbutyryl-CoA  (cytosol)
   Genes: WP_003846898.1 or WP_003846903.1

3. 3 hydroxyacyl CoA dehydrogenase  2 Methylacetoacetyl CoA, EC 1.1.1.35
   NAD+ + (S)-3-Hydroxy-2-methylbutyryl-CoA <-> H+ + NADH + 2-Methyl-3-acetoacetyl-CoA  (cytosol)

4. 2-Methylacetyl-CoA thiolase, EC 2.3.1.9
   CoA + 2-Methyl-3-acetoacetyl-CoA -> Acetyl-CoA + Propanoyl-CoA  (cytosol)
   Genes: WP_003846915.1

Genes: WP_003846898.1, WP_003846903.1, WP_003846915.1

Subsystem: Valine, leucine and isoleucine degradation